# Cardiolipin Biosynthesis CL(14:0/18:2(9Z,11Z)/i-20:0/i-20:0) (PW202779)

Organism: Homo sapiens
Category: Metabolic

## Summary
Cardiolipin (CL) is an important component of the inner mitochondrial membrane where it constitutes about 20% of the total lipid composition. It is essential for the optimal function of numerous enzymes that are involved in mitochondrial energy metabolism (Wikipedia). Cardiolipin biosynthesis occurs mainly in the mitochondria, but there also exists an alternative synthesis route for CDP-diacylglycerol that takes place in the endoplasmic reticulum. This second route may supplement this pathway. All membrane-localized enzymes are coloured dark green in the image. First, dihydroxyacetone phosphate (or glycerone phosphate) from glycolysis is used by the cytosolic enzyme glycerol-3-phosphate dehydrogenase [NAD(+)] to synthesize sn-glycerol 3-phosphate. Second, the mitochondrial outer membrane enzyme glycerol-3-phosphate acyltransferase esterifies an acyl-group to the sn-1 position of sn-glycerol 3-phosphate to form 1-acyl-sn-glycerol 3-phosphate (lysophosphatidic acid or LPA). Third, the enzyme 1-acyl-sn-glycerol-3-phosphate acyltransferase converts LPA into phosphatidic acid (PA or 1,2-diacyl-sn-glycerol 3-phosphate) by esterifying an acyl-group to the sn-2 position of the glycerol backbone. PA is then transferred to the inner mitochondrial membrane to continue cardiolipin synthesis. Fourth, magnesium-dependent phosphatidate cytidylyltransferase catalyzes the conversion of PA into CDP-diacylglycerol. Fifth, CDP-diacylglycerol--glycerol-3-phosphate 3-phosphatidyltransferase synthesizes phosphatidylglycerophosphate (PGP). Sixth, phosphatidylglycerophosphatase and protein-tyrosine phosphatase dephosphorylates PGP to form phosphatidylglycerol (PG). Last, cardiolipin synthase catalyzes the synthesis of cardiolipin by transferring a phosphatidyl group from a second CDP-diacylglycerol to PG. It requires a divalent metal cation cofactor.

## Proteins
Glycerol-3-phosphate dehydrogenase [NAD(+)], cytoplasmic (GPD1, P21695); 1-Acyl-sn-glycerol-3-phosphate acyltransferase epsilon (AGPAT5, Q9NUQ2); Phosphatidate cytidylyltransferase 2 (CDS2, O95674); CDP-diacylglycerol--glycerol-3-phosphate 3-phosphatidyltransferase, mitochondrial (PGS1, Q32NB8); Phosphatidylglycerophosphatase and protein-tyrosine phosphatase 1 (PTPMT1, Q8WUK0); Cardiolipin synthase (CRLS1, Q9UJA2); Glycerol-3-phosphate acyltransferase

## Genes in the diagram
GPAM

## Metabolites
(9Z,11Z)-Octadecadienoyl-CoA; CDP-DG(i-20:0/i-20:0); Coenzyme A; Cytidine monophosphate; Cytidine triphosphate; Dihydroxyacetone phosphate; Glycerol 3-phosphate; Hydrogen Ion; LysoPA(14:0/0:0); NAD; NADH; PG(16:0/16:0); Phosphate; Pyrophosphate; Tetradecanoyl-CoA ; Water

## Reactions among these elements
1. Dihydroxyacetone phosphate + NADH => Glycerol 3-phosphate + NAD; catalyst: Glycerol-3-phosphate dehydrogenase [NAD(+)], cytoplasmic (GPD1)
2. Tetradecanoyl-CoA  + Glycerol 3-phosphate => Coenzyme A + LysoPA(14:0/0:0); catalyst: Glycerol-3-phosphate acyltransferase (GPAM), glycerol-3-phosphate acyltransferase

## References
PMID 16678169, PMID 21173190, PMID 22409430, PMID 16460752